AGORA2 Sarcina nov ERR2221241: Pentose phosphate pathway
Organism: Sarcina nov ERR2221241
14 reactions and 14 genes.

1. Deoxyribokinase, EC 2.7.1.15
   ATP + 2-deoxy-D-ribose => 2-deoxy-D-ribose 5-phosphate(2-) + ADP + H+  (cytosol)
   Genes: ERR2221241.contigs.RAST.CDS.2309
   Rhea 30874; KEGG R02750; MetaNetX MNXR97781

2. 2-Deoxy-D-ribose-5-phosphate acetaldehyde-lyase, EC 4.1.2.4
   2-deoxy-D-ribose 5-phosphate(2-) <=> Acetaldehyde + Glyceraldehyde 3-phosphate  (cytosol)
   Genes: ERR2221241.contigs.RAST.CDS.2741
   MetaNetX MNXR50871

3. 2-dehydro-3-deoxy-D-gluconate-6-phosphate, EC 4.1.2.14
   2-Dehydro-3-deoxy-D-gluconate 6-phosphate <=> Glyceraldehyde 3-phosphate + Pyruvate  (cytosol)
   Genes: ERR2221241.contigs.RAST.CDS.636 and ERR2221241.contigs.RAST.CDS.636
   MetaNetX MNXR55318

4. Transaldolase, EC 2.2.1.2
   Glyceraldehyde 3-phosphate + Sedoheptulose 7-phosphate <=> D-Erythrose 4-phosphate + D-Fructose 6-phosphate  (cytosol)
   Genes: ERR2221241.contigs.RAST.CDS.1538
   KEGG R01827; MetaNetX MNXR104715

5. Sedoheptulose 1,7-bisphosphate D-glyceraldehyde-3-phosphate-lyase, EC 4.1.2.13
   Sedoheptulose 1,7-bisphosphate <=> Dihydroxyacetone phosphate + D-Erythrose 4-phosphate  (cytosol)
   Genes: ERR2221241.contigs.RAST.CDS.1295
   MetaNetX MNXR2186

6. Transketolase, EC 2.2.1.1
   D-Erythrose 4-phosphate + D-xylulose 5-phosphate(2-) <=> D-Fructose 6-phosphate + Glyceraldehyde 3-phosphate  (cytosol)
   Genes: ERR2221241.contigs.RAST.CDS.833 or ERR2221241.contigs.RAST.CDS.834
   KEGG R01830; MetaNetX MNXR104869

7. Transketolase, EC 2.2.1.1
   alpha-D-Ribose 5-phosphate + D-xylulose 5-phosphate(2-) <=> Glyceraldehyde 3-phosphate + Sedoheptulose 7-phosphate  (cytosol)
   Genes: ERR2221241.contigs.RAST.CDS.833 or ERR2221241.contigs.RAST.CDS.834
   MetaNetX MNXR104868

8. ATPSedoheptulose 7-phosphate 1-phosphotransferase, EC 2.7.1.11
   ATP + Sedoheptulose 7-phosphate => ADP + H+ + Sedoheptulose 1,7-bisphosphate  (cytosol)
   Genes: ERR2221241.contigs.RAST.CDS.1782 or ERR2221241.contigs.RAST.CDS.781
   MetaNetX MNXR4174

9. 2-Deoxy-D-Ribose 1-Phosphate 1, 5-Phosphomutase Ec:5.4.2.7
   2-Deoxy-D-ribose 1-phosphate <=> 2-deoxy-D-ribose 5-phosphate(2-)  (cytosol)
   Genes: ERR2221241.contigs.RAST.CDS.753
   MetaNetX MNXR4396

10. Phosphopentomutase, EC 5.4.2.-, 5.4.2.2, 5.4.2.7
   alpha-D-Ribose 1-phosphate <=> alpha-D-Ribose 5-phosphate  (cytosol)
   Genes: ERR2221241.contigs.RAST.CDS.753
   MetaNetX MNXR103115

11. Phosphoribosylpyrophosphate Synthetase, EC 2.7.6.1
   ATP + alpha-D-Ribose 5-phosphate <=> AMP + H+ + 5-Phospho-alpha-D-ribose 1-diphosphate  (cytosol)
   Genes: ERR2221241.contigs.RAST.CDS.1099 or ERR2221241.contigs.RAST.CDS.451
   MetaNetX MNXR103215

12. Ribose-5-Phosphate Isomerase, EC 5.3.1.6
   alpha-D-Ribose 5-phosphate <=> D-ribulose 5-phosphate(2-)  (cytosol)
   Genes: ERR2221241.contigs.RAST.CDS.2885
   MetaNetX MNXR104084

13. Ribulose 5-Phosphate 3-Epimerase, EC 5.1.3.1
   D-ribulose 5-phosphate(2-) <=> D-xylulose 5-phosphate(2-)  (cytosol)
   Genes: ERR2221241.contigs.RAST.CDS.2415
   KEGG R01529; MetaNetX MNXR104083

14. Ribokinase, EC 2.7.1.15
   ATP + D-ribose => ADP + H+ + alpha-D-Ribose 5-phosphate  (cytosol)
   Genes: ERR2221241.contigs.RAST.CDS.2309
   MetaNetX MNXR103431

Genes: ERR2221241.contigs.RAST.CDS.2309, ERR2221241.contigs.RAST.CDS.2741, ERR2221241.contigs.RAST.CDS.636, ERR2221241.contigs.RAST.CDS.1295, ERR2221241.contigs.RAST.CDS.1782, ERR2221241.contigs.RAST.CDS.781, ERR2221241.contigs.RAST.CDS.753, ERR2221241.contigs.RAST.CDS.1099, ERR2221241.contigs.RAST.CDS.451, ERR2221241.contigs.RAST.CDS.2415, ERR2221241.contigs.RAST.CDS.2885, ERR2221241.contigs.RAST.CDS.1538, ERR2221241.contigs.RAST.CDS.833, ERR2221241.contigs.RAST.CDS.834